AGORA2 Pseudomonas aeruginosa AH16: Glycolysis/gluconeogenesis
Organism: Pseudomonas aeruginosa AH16
29 reactions and 68 genes.
Reactions are grouped by the subsystem they have in other AGORA2 strains.

- Ethanol + NAD+ ⇌ Acetaldehyde + H+ + NADH in the cytoplasm. alcohol dehydrogenase (ethanol) (EC 1.1.1.1, 1.1.1.71), encoded by B223_RS0131310 or B223_RS0126955 or WP_016852837.1 or WP_003101300.1 or WP_003113628.1 or B223_RS0101440 or B223_RS0127095 or B223_RS0117655 or B223_RS0130680 or WP_016852901.1 or WP_003101834.1 or B223_RS0129020 or WP_016852237.1 or B223_RS0126955 or B223_RS0131310 or WP_016852837.1 or B223_RS0127095 or WP_003113628.1 or B223_RS0101440 or WP_003101300.1 or B223_RS0117655 or B223_RS0130680 or B223_RS0129020 or WP_003101834.1 or WP_016852901.1 or WP_016852237.1.
- Acetaldehyde + H2O + NAD+ → Acetate + 2 H+ + NADH in the cytoplasm. Aldehyde Dehydrogenase (Acetaldehyde, NAD) (EC 1.2.1.3, 1.2.1.5), encoded by WP_016852759.1 or WP_016851674.1 or WP_003086325.1 or WP_003107137.1 or WP_016851663.1 or WP_003083788.1 or WP_003120440.1 or WP_003098285.1 or B223_RS0102080 or B223_RS0108945 or WP_003114512.1 or WP_003117844.1 or WP_003159318.1 or WP_003112672.1 or B223_RS0112105.
- Acetate + ATP + CoA → Acetyl-CoA + AMP + Diphosphate in the cytoplasm. Acetyl Coenzyme A Synthetase (EC 6.2.1.1), encoded by B223_RS0104435 or WP_016852165.1 or WP_003110260.1 or B223_RS0116710.
- S-Acetyldihydrolipoamide + CoA ⇌ Acetyl-CoA + dihydrolipoamide in the cytoplasm. pyruvate dehydrogenase (dihydrolipoamide) reversible (EC 2.3.1.12), encoded by B223_RS0100515.
- dihydrolipoamide + NAD+ → H+ + lipoamide + NADH in the cytoplasm. pyruvate dehydrogenase (dihydrolipoamide dehydrogenase) (EC 1.8.1.4), encoded by B223_RS0127535 or WP_003101580.1 or B223_RS0118090 or B223_RS0121585.
- D-Glyceraldehyde + H2O + NAD+ → D-glycerate + 2 H+ + NADH in the cytoplasm. aldehyde dehydrogenase D glyceraldehyde NAD, encoded by WP_016851663.1 or WP_003086325.1 or WP_003107137.1 or WP_003120440.1 or WP_003098285.1 or B223_RS0102080 or WP_003083788.1 or WP_016852759.1 or WP_016851674.1 or WP_003159318.1 or WP_003114512.1 or WP_003117844.1 or WP_003112672.1 or B223_RS0112105 or B223_RS0108945.
- D-Glycerate 2-phosphate ⇌ H2O + Phosphoenolpyruvate in the cytoplasm. Enolase (EC 4.2.1.11), encoded by 1208103.3.2723_3.peg.
- ADP + H+ + Phosphoenolpyruvate → ATP + Pyruvate in the cytoplasm. Pyruvate Kinase (EC 2.7.1.40), encoded by 1208103.3.1580_36.peg or 1208103.3.1581_36.peg or 1208103.3.6121_36.peg.
- L-lactate + NAD+ ⇌ H+ + NADH + Pyruvate in the cytoplasm. L-Lactate Dehydrogenase (EC 1.1.1.27), encoded by B223_RS0124925 or B223_RS0116910 or B223_RS0116910 or B223_RS0124925.
- ATP + H2O + Pyruvate → AMP + 2 H+ + Phosphoenolpyruvate + phosphate in the cytoplasm. phosphoenolpyruvate synthase (EC 2.7.9.2), encoded by WP_025997494.1 or WP_003087815.1 or B223_RS0114280.
- ATP + D-Fructose 1-phosphate → ADP + D-Fructose 1,6-bisphosphate + H+ in the cytoplasm. fructose-1-phosphate kinase (EC 2.7.1.56), encoded by unknown gene and (WP_003119535.1 or B223_RS0130535).
- D-Fructose 1,6-bisphosphate ⇌ Dihydroxyacetone phosphate + Glyceraldehyde 3-phosphate in the cytoplasm. Fructose-Bisphosphate Aldolase (EC 4.1.2.13), encoded by 1208103.3.576_5.peg.
- Dihydroxyacetone phosphate ⇌ Glyceraldehyde 3-phosphate in the cytoplasm. Triose-Phosphate Isomerase (EC 5.3.1.1), encoded by 1208103.3.3332_45.peg.
- Glyceraldehyde 3-phosphate + NAD+ + phosphate ⇌ 3-Phospho-D-glyceroyl phosphate + H+ + NADH in the cytoplasm. Glyceraldehyde-3-Phosphate Dehydrogenase (EC 1.2.1.12, 1.2.1.59), encoded by 1208103.3.1977_14.peg or 1208103.3.3626_11.peg or 1208103.3.6280_13.peg.
- 3-Phospho-D-glyceroyl phosphate + H2O → 3-Phospho-D-glycerate + H+ + phosphate in the cytoplasm. Acylphosphatase (EC 3.6.1.7), encoded by B223_RS0104070.
- 3-Phospho-D-glycerate + ATP ⇌ 3-Phospho-D-glyceroyl phosphate + ADP in the cytoplasm. Phosphoglycerate Kinase (EC 2.7.2.3), encoded by 1208103.3.579_30.peg.
- 3-Phospho-D-glyceroyl phosphate ⇌ 2,3-bisphosphonato-D-glycerate(5-) + H+ in the cytoplasm. Diphosphoglyceromutase (EC 5.4.2.4), encoded by B223_RS0102130 or B223_RS0124260 or WP_016852264.1.
- Glyceraldehyde 3-phosphate + NADP+ + phosphate ⇌ 3-Phospho-D-glyceroyl phosphate + H+ + NADPH in the cytoplasm. D-Glyceraldehyde-3-phosphate:NADP+ oxidoreductase(phosphorylating) (EC 1.2.1.13, 1.2.1.59), encoded by 1208103.3.1977_14.peg or 1208103.3.5952_15.peg or 1208103.3.6280_13.peg.
- D-Glycerate 2-phosphate ⇌ 3-Phospho-D-glycerate in the cytoplasm. Phosphoglycerate Mutase (EC 5.4.2.1, 5.4.2.11, 5.4.2.12), encoded by 1208103.3.225_34.peg.
- D-Fructose 1,6-bisphosphate + H2O → D-Fructose 6-phosphate + phosphate in the cytoplasm. Fructose-Bisphosphatase (EC 3.1.3.11), encoded by 1208103.3.203_8.peg.
- beta-D-glucose 6-phosphate ⇌ D-Fructose 6-phosphate in the cytoplasm. beta-D-Glucose 6-phosphate ketol-isomerase (EC 5.3.1.9), encoded by B223_RS0116705 or WP_003100194.1.
- ATP + D-Fructose 6-phosphate → ADP + D-Fructose 1,6-bisphosphate + H+ in the cytoplasm. Phosphofructokinase (EC 2.7.1.11), no gene assigned.
- D-Glucose 6-phosphate ⇌ D-Fructose 6-phosphate in the cytoplasm. Glucose-6-Phosphate Isomerase (EC 5.3.1.9), encoded by 1208103.3.3315_27.peg.
- beta D-glucose ⇌ D-glucose in the cytoplasm. aldose 1-epimerase (glucose), reversible (EC 5.1.3.3), encoded by B223_RS0125430 or B223_RS0117630.
- ATP + D-glucose → ADP + D-Glucose 6-phosphate + H+ in the cytoplasm. Hexokinase (D-Glucose:ATP) (EC 2.7.1.1, 2.7.1.2), encoded by WP_003114838.1 or B223_RS0118230.
- D-Glucose 6-phosphate ⇌ beta-D-glucose 6-phosphate in the cytoplasm. alpha-D-Glucose 6-phosphate ketol-isomerase (EC 5.3.1.9), encoded by B223_RS0116705 or WP_003100194.1.
- D-Glucose 1-phosphate ⇌ D-Glucose 6-phosphate in the cytoplasm. Phosphoglucomutase (EC 5.4.2.2, 5.4.2.5, 5.4.2.8), encoded by B223_RS0102130.
- ATP + beta D-glucose → ADP + beta-D-glucose 6-phosphate + H+ in the cytoplasm. ATPD-glucose 6-phosphotransferase (EC 2.7.1.1), encoded by B223_RS0118230 or WP_003114838.1.
- ATP + D-Tagatose 6-phosphate → ADP + H+ + D-Tagatose 1,6-biphosphate in the cytoplasm. Phosphofructokinase (EC 2.7.1.11), encoded by unknown gene and (WP_003119535.1 or B223_RS0130535).